Cardiolipin Biosynthesis CL(15:0/18:1(9Z)/20:4(8Z,11Z,14Z,17Z)/22:1(13Z)) (SMP0098055, PW099078)

Organism: Drosophila melanogaster
Category: Metabolic

Summary:
Cardiolipin (CL) is an important component of the inner mitochondrial membrane where it constitutes about 20% of the total lipid composition. It is essential for the optimal function of numerous enzymes that are involved in mitochondrial energy metabolism (Wikipedia). Cardiolipin biosynthesis occurs mainly in the mitochondria, but there also exists an alternative synthesis route for CDP-diacylglycerol that takes place in the endoplasmic reticulum. This second route may supplement this pathway. All membrane-localized enzymes are coloured dark green in the image. First, dihydroxyacetone phosphate (or glycerone phosphate) from glycolysis is used by the cytosolic enzyme glycerol-3-phosphate dehydrogenase [NAD(+)] to synthesize sn-glycerol 3-phosphate. Second, the mitochondrial outer membrane enzyme glycerol-3-phosphate acyltransferase esterifies an acyl-group to the sn-1 position of sn-glycerol 3-phosphate to form 1-acyl-sn-glycerol 3-phosphate (lysophosphatidic acid or LPA). Third, the enzyme 1-acyl-sn-glycerol-3-phosphate acyltransferase converts LPA into phosphatidic acid (PA or 1,2-diacyl-sn-glycerol 3-phosphate) by esterifying an acyl-group to the sn-2 position of the glycerol backbone. PA is then transferred to the inner mitochondrial membrane to continue cardiolipin synthesis. Fourth, magnesium-dependent phosphatidate cytidylyltransferase catalyzes the conversion of PA into CDP-diacylglycerol. Fifth, CDP-diacylglycerol--glycerol-3-phosphate 3-phosphatidyltransferase synthesizes phosphatidylglycerophosphate (PGP). Sixth, phosphatidylglycerophosphatase and protein-tyrosine phosphatase dephosphorylates PGP to form phosphatidylglycerol (PG). Last, cardiolipin synthase catalyzes the synthesis of cardiolipin by transferring a phosphatidyl group from a second CDP-diacylglycerol to PG. It requires a divalent metal cation cofactor.

Proteins:
Phosphatidate cytidylyltransferase (CdsA-RA, B6IDT4); BcDNA.GH07066 (mino, Q9Y137); 1-acyl-sn-glycerol-3-phosphate acyltransferase (Agpat1, Q9VYJ4); Glycerol-3-phosphate dehydrogenase [NAD(+)], cytoplasmic (Gpdh, Q9VML0); CDP-diacylglycerol--glycerol-3-phosphate 3-phosphatidyltransferase (PL D, Q9VE36); Phosphatidylglycerophosphatase and protein-tyrosine phosphatase 1 (PTPMT1, Q9VCI6); Probable cardiolipin synthase (CMP-forming) (CLS, Q9VBN4)

Metabolites:
CDP-DG(15:0/18:1(9Z)); CDP-DG(20:4(8Z,11Z,14Z,17Z)/22:1(13Z)); CL(15:0/18:1(9Z)/20:4(8Z,11Z,14Z,17Z)/22:1(13Z)); Coenzyme A; Cytidine monophosphate; Cytidine triphosphate; Dihydroxyacetone phosphate; Glycerol 3-phosphate; Hydrogen Ion; LPA(15:0/0:0); NAD; NADH; Oleoyl-CoA; PA(15:0/18:1(9Z)); PG(15:0/18:1(9Z)); PGP(15:0/18:1(9Z)); Pentadecanoyl-CoA; Phosphate; Pyrophosphate; Water

Reactions and transport:
1. NADH + Dihydroxyacetone phosphate + Hydrogen Ion => NAD + Glycerol 3-phosphate; catalyst: Glycerol-3-phosphate dehydrogenase [NAD(+)], cytoplasmic (Gpdh)
2. Pentadecanoyl-CoA + Glycerol 3-phosphate => Coenzyme A + LPA(15:0/0:0); catalyst: BcDNA.GH07066 (mino)
3. Oleoyl-CoA + LPA(15:0/0:0) => Coenzyme A + PA(15:0/18:1(9Z)); catalyst: 1-acyl-sn-glycerol-3-phosphate acyltransferase (Agpat1)
4. Transport: PA(15:0/18:1(9Z)) [Mitochondrial Outer Membrane] => PA(15:0/18:1(9Z)) [Mitochondrial Inner Membrane]
5. PA(15:0/18:1(9Z)) + Cytidine triphosphate => CDP-DG(15:0/18:1(9Z)) + Pyrophosphate; catalyst: Phosphatidate cytidylyltransferase (CdsA-RA); EC 2.7.7.41
6. CDP-DG(15:0/18:1(9Z)) + Glycerol 3-phosphate => Cytidine monophosphate + PGP(15:0/18:1(9Z)); catalyst: CDP-diacylglycerol--glycerol-3-phosphate 3-phosphatidyltransferase (PL D); EC 2.7.8.5
7. Water + PGP(15:0/18:1(9Z)) => PG(15:0/18:1(9Z)) + Phosphate; catalyst: Phosphatidylglycerophosphatase and protein-tyrosine phosphatase 1 (PTPMT1)
8. PG(15:0/18:1(9Z)) + CDP-DG(20:4(8Z,11Z,14Z,17Z)/22:1(13Z)) => Cytidine monophosphate + CL(15:0/18:1(9Z)/20:4(8Z,11Z,14Z,17Z)/22:1(13Z)); catalyst: Probable cardiolipin synthase (CMP-forming) (CLS)

Linked pathways:
Glycolysis via Dihydroxyacetone phosphate